Glycerophospholipid metabolism in Bacillus toyonensis
Subsystem of 155322.0 (lanl/friendlyNets), a genome-scale metabolic model of Bacillus toyonensis. It holds 6 reactions and 5 genes.
The model file names no subsystems; reactions are grouped by the subsystem or pathway that their identifiers have in BiGG, VMH, KEGG or MetaCyc, so a group may be only a fragment of its pathway.

1. sn-Glycero-3-phosphocholine glycerophosphohydrolase, EC 3.1.4.2, 3.1.4.46
   Glycerophosphocholine + H2O => Choline + H+ + Glycerol-3-phosphate  (cytosol)
   Genes: QHA16046.1 or QHA19277.1 or QHA20429.1

2. sn-Glycerol-3-phosphate:NADP+ 2-oxidoreductase, EC 1.1.1.94
   NADP + Glycerol-3-phosphate <=> NADPH + H+ + Glycerone-phosphate  (cytosol)
   Genes: QHA16873.1

3. sn-Glycerol-3-phosphate:NAD+ 2-oxidoreductase, EC 1.1.1.8, 1.1.1.94
   NAD + Glycerol-3-phosphate <=> NADH + H+ + Glycerone-phosphate  (cytosol)
   Genes: QHA16873.1

4. sn-Glycerol-3-phosphate:(acceptor) 2-oxidoreductase, EC 1.1.5.3, 1.1.99.5
   FAD + H+ + Glycerol-3-phosphate <=> Glycerone-phosphate + FADH2  (cytosol)
   Genes: QHA16445.1

5. CTP:sn-glycerol-3-phosphate cytidylyltransferase, EC 2.7.7.39
   CTP + Glycerol-3-phosphate => PPi + CDPglycerol  (cytosol)

6. sn-Glycero-3-phosphoethanolamine glycerophosphohydrolase, EC 3.1.4.2, 3.1.4.46
   H2O + Glycerophosphoethanolamine => Aminoethanol + H+ + Glycerol-3-phosphate  (cytosol)
   Genes: QHA16046.1 or QHA19277.1 or QHA20429.1